One subsystem of output_orthofinder_from_IAI1 (PaulineGHG/aucomana), a genome-scale metabolic model of an organism or community that the file does not name: 4 reactions and 4 genes.

1. galactose-1-epimerase (mutarotase)
   β-D-galactopyranose <-> α-D-galactopyranose  (cytosol)
   Genes: EcHS_A0810

2. galactokinase
   α-D-galactopyranose + ATP <-> H+ + α-D-galactose 1-phosphate + ADP  (cytosol)
   Genes: EcHS_A0811

3. phosphoglucomutase
   α-D-glucopyranose 1-phosphate <-> D-glucopyranose 6-phosphate  (cytosol)
   Genes: EcHS_A0735

4. putative UDP-glucose 4-epimerase
   UDP-α-D-glucose <-> UDP-α-D-galactose  (cytosol)
   Genes: EcHS_A0813

Subsystem: D-galactose degradation I (Leloir pathway)